SRR9220622.asm1 (Gibbons-Lab/2021_microbiome_course_data), a genome-scale metabolic model of an organism or community that the file does not name: subsystems with one or two reactions
The model file names no subsystems; reactions are grouped by the subsystem or pathway that their identifiers have in BiGG, VMH, KEGG or MetaCyc, so a group may be only a fragment of its pathway.

Alternate Carbon
- H+ + L-Lactaldehyde + NADPH <-> 1,3-Propanediol + NADP+ in the cytosol. 1,3-propanediol dehydrogenase, encoded by k141_67_56.
- D-Mannose <-> D-Glucose in the cytosol. Manose epimerase, encoded by k141_343_9.

Pantothenate and CoA biosynthesis
- 2-Dehydropantoate <-> 3-Methyl-2-oxobutanoate + Formaldehyde in the cytosol. 2-dehydropantoate formaldehyde-lyase (3-methyl-2-oxobutanoate-forming) (EC 2.1.2.11, 4.1.2.12), encoded by k141_181_250.
- Beta-Alanine + ATP + (R)-Pantoate -> AMP + H+ + (R)-Pantothenate + Diphosphate in the cytosol. Pantoate---beta-alanine ligase (EC 6.3.2.1), encoded by k141_181_249.

Ubiquinone and other terpenoid-quinone biosynthesis
- 2-Oxoglutarate + H+ + Isochorismate <-> 2-Succinyl-6-hydroxy-2,4-cyclohexadiene-1-carboxylate + CO2 + Pyruvate in the cytosol. 2 succinyl 6 hydroxy 2 4 cyclohexadiene 1 carboxylate synthase (EC 2.2.1.9, 2.5.1.64, 4.1.1.71, 4.1.3.-, 4.2.99.20), encoded by k141_50_19.
- All-trans-Heptaprenyl diphosphate + Isopentenyl diphosphate -> All-trans-Octaprenyl diphosphate + Diphosphate in the cytosol. R05611, encoded by k141_321_113.

Alanine, aspartate and glutamate metabolism
- 2-Oxoglutarate + Beta-Alanine <-> L-Glutamate + Malonate semialdehyde in the cytosol. 3-Aminopropanoate 2-oxoglutarate aminotransferase, encoded by k141_48_58.

Aromatic Compounds Degradation, B Ketoadipate pathway
- 3-Oxoadipate + Succinyl-CoA -> 3-Oxoadipyl-CoA + Succinate in the cytosol. 3-oxoadipate CoA-transferase (EC 2.8.3.6), encoded by k141_549_33 and k141_549_34.

Benzoate degradation
- CoA + 3-Oxoadipyl-CoA -> Acetyl-CoA + Succinyl-CoA in the cytosol. 3-oxoadipyl-CoA thiolase (EC 2.3.1.16, 2.3.1.174), encoded by k141_285_22 or k141_403_23.

Urea cycle and metabolism of amino groups
- 4-Aminobutanal + H2O + NADP+ <-> 4-Aminobutanoate + 2 H+ + NADPH in the cytosol. 4-Aminobutyraldehyde:NAD+ oxidoreductase (EC 1.2.1.3), encoded by k141_172_55 or k141_411_123.

PHB byosynthesis
- Acetoacetyl-CoA + H+ + NADPH <-> (R)-3-Hydroxybutyryl-CoA + NADP+ in the cytosol. Acetoacetyl CoA reductase (EC 1.1.1.36), encoded by k141_411_76.

Aminosugars metabolism
- N-Acetyl-D-glucosamine 6-phosphate <-> N-Acetyl-D-glucosamine 1-phosphate in the cytosol. Phosphoacetylglucosamine mutase (EC 5.4.2.3), encoded by k141_321_102.

Amino acid metabolism: Valine, Leucine and Isoleucine biosynthesis
- 2-(alpha-Hydroxyethyl)thiamine diphosphate + Pyruvate -> (S)-2-Acetolactate + Thiamine diphosphate in the cytosol. Acetolactate synthase (step 2), encoded by k141_181_195 or k141_181_196 or k141_181_229.

Alternate Carbon, Butanediol Metabolism
- R Acetoin + CoA + NAD+ -> Acetaldehyde + Acetyl-CoA + H+ + NADH in the cytosol. Acetoin dehydrogenase, encoded by k141_181_231 or k141_247_92.

Vitamins & Cofactor Biosynthesis
- Adenosyl cobinamide + H2O <-> Adenosyl-cobyric acid + 1-Aminopropan-2-ol in the cytosol. MNXR85327 (EC 3.5.1.90), no gene assigned.

Thiamine metabolism
- 5-amino-1-(5-phospho-D-ribosyl)imidazole + 2 H+ -> 4-Amino-5-hydroxymethyl-2-methylpyrimidine + Glycolaldehyde + Phosphate in the cytosol. 4 amino 5 hydroxymethyl 2 methylpyrimidine synthetase, encoded by k141_342_13.
- L-Cysteine + 1-deoxy-D-xylulose + Oxidized ferredoxin + L-Tyrosine -> 4-Hydroxy-benzyl alcohol + 4-Methyl-5-(2-hydroxyethyl)-thiazole + CO2 + Reduced ferredoxin + H2O + 2 H+ + Ammonium + Pyruvate in the cytosol. Thiazole synthesis from xylulose, encoded by k141_342_17.

Coenzymes and prosthetic groups
- 5-amino-1-(5-phospho-D-ribosyl)imidazole + H2O -> 4-Amino-5-hydroxymethyl-2-methylpyrimidine + Glycolaldehyde + 0.5 O2 + Phosphate in the cytosol. 4 amino 5 hydroxymethyl 2 methylpyrimidine synthetase, encoded by k141_342_13.
- Dethiobiotin + 2 Sulfur -> Biotin + Hydrogen sulfide in the cytosol. Biotin synthase (EC 2.8.1.6), encoded by k141_538_3.

IMP Biosynthesis
- 5-amino-1-(5-phospho-D-ribosyl)imidazole + CO2 <-> 5-amino-1-(5-phospho-D-ribosyl)imidazole-4-carboxylate + H+ in the cytosol. Phosphoribosylaminoimidazole carboxylase (EC 4.1.1.21), encoded by k141_166_33 or (k141_166_32 and k141_166_33).

Stickland Reaction
- (S)-3-Methyl-2-oxopentanoate + L-Glutamate <-> 2-Oxoglutarate + L-Isoleucine in the cytosol. Branched-chain-amino-acid transaminase, encoded by k141_139_63.
- 2-Oxoglutarate + D-Alanine <-> D-Glutamate + Pyruvate in the cytosol. D-alanine transaminase (EC 2.6.1.21), encoded by k141_139_63 or k141_323_8.

Ubiquinone Biosynthesis
- 2-Demethylmenaquinone 8 + S-Adenosyl-L-methionine + H+ -> S-Adenosyl-L-homocysteine + Menaquinol 8 in the cytosol. S-adenosylmethione:2-demthylmenaquinone methyltransferase (menaquinone 8), encoded by k141_285_12.

beta-Alanine metabolism
- L-Carnosine + H2O -> Beta-Alanine + L-Histidine in the cytosol. Nalpha-(beta-alanyl)-L-histidine hydrolase IR, encoded by k141_148_26.
- Beta-Alanine + Pyruvate <-> L-Alanine + Malonate semialdehyde in the cytosol. B alanine pyruvate aminotransferase (EC 2.6.1.18), encoded by k141_538_2.

Cofactor and Prosthetic Group Biosynthesis, Pantothenate and CoA Biosynthesis
- ATP + H+ + Pantetheine 4'-phosphate -> Dephospho-CoA + Diphosphate in the cytosol. ATP:pantetheine-4'-phosphate adenylyltransferase (EC 2.7.7.3), encoded by k141_172_99.

Urea cycle/amino group metabolism
- L-Arginine + H2O -> Ornithine + Urea in the cytosol. Arginase (EC 3.5.3.1), encoded by k141_156_22.

ARG transport
- L-Arginine [extracellular space] + Ornithine [cytosol] <-> L-Arginine [cytosol] + Ornithine [extracellular space]. Arginine/ornithine antiporter, encoded by k141_330_15.

Alternate Carbon and Nitrogen source, Ectoine Metabolism
- L-2,4-Diaminobutanoate + 2-Oxoglutarate + H+ <-> L-Aspartate 4-semialdehyde + L-Glutamate in the cytosol. DABA aminotransferase, encoded by k141_48_58.
- L-Aspartate 4-semialdehyde + H2O + NADP+ -> L-Aspartate + 2 H+ + NADPH in the cytosol. L aspartate semialdehyde dehydrogenase  NADP, encoded by k141_123_25.

Alternate Carbon and Nitrogen source, Nucleotide Metabolism
- 3-Ureidoisobutyrate + H2O + 2 H+ -> L-3-Amino-isobutanoate + CO2 + Ammonium in the cytosol. Beta ureidopropionase, no gene assigned.

ROS Detoxification
- 2 Hydrogen peroxide -> 2 H2O + O2 in the cytosol. Catalase (EC 1.11.1.21, 1.11.1.6), encoded by k141_343_81 or k141_411_109.
- 2 H+ + 2 Superoxide anion -> Hydrogen peroxide + O2 in the cytosol. Superoxide dismutase (EC 1.15.1.1), encoded by k141_343_40 or k141_411_29.

Glycerolipid Synthesis
- CDP-Diacylglycerol Hp specific + H2O -> CMP + 2 H+ + Phosphatidic acid Hp specific in the cytosol. CDAPPA HP (EC 3.6.1.26), encoded by k141_343_50.
- CTP + H+ + Phosphatidic acid Hp specific <-> CDP-Diacylglycerol Hp specific + Diphosphate in the cytosol. DASYN HP (EC 2.7.7.41), encoded by k141_525_40.

Other Amino Acid Metabolism
- Choline + NAD+ -> Betaine aldehyde + H+ + NADH in the cytosol. Choline dehydrogenase (EC 1.1.1.1), encoded by k141_172_57 or k141_272_6 or k141_373_1.
- H+ + Ammonium hydroxide <-> H2O + Ammonium in the cytosol. NH4OH dissociation, no gene assigned.

Carbon metabolism
- Carbon monoxide + 2 Oxidized ferredoxin + H2O <-> CO2 + 2 Reduced ferredoxin + 2 H+ in the cytosol. MNXR26399, encoded by k141_156_93 and k141_156_95.

Sulfite metabolism
- Hydrogen cyanide + Thiosulfate -> H+ + Sulfite + Thiocyanate in the cytosol. Cyanide sulfurtransferase (EC 2.8.1.1), encoded by k141_123_18 or k141_411_134 or k141_460_84 or k141_510_18.
- Mercaptopyruvate + Sulfite -> Pyruvate + Thiosulfate in the cytosol. 3-Mercaptopyruvate:Cyanide Sulfurtransferase, encoded by k141_411_134.

UTP/CTP de novo Synthesis
- (S)-Dihydroorotate + Menaquinone 6 -> Menaquinol 6 + Orotate in the cytosol. DHORD3 (EC 1.3.3.1), encoded by k141_209_53.

Alternate Carbon, Ascorbate and Aldarate Metabolism
- 2,5-diketo-D-gluconate + H+ + NADPH -> 2-Dehydro-D-gluconate + NADP+ in the cytosol. 2 5 diketo D gluconate reductase, encoded by k141_148_1.

Methionine Salvage
- 2,3-diketo-5-methylthio-1-phosphopentane + H2O -> 1,2-Dihydroxy-5-(methylthio)pent-1-en-3-one + Phosphate in the cytosol. Enolase-phosphatase E1 (EC 3.1.3.77), no gene assigned.

Methane metabolism
- Formate + NAD+ -> CO2 + NADH in the cytosol. Formate dehydrogenase (EC 1.2.1.2), encoded by k141_137_24 or k141_153_9 or k141_272_7 or k141_330_32 or k141_356_51 or k141_411_78 or k141_449_45 or (k141_343_26 and k141_356_51) or (k141_343_21 and k141_343_22 and k141_343_23 and k141_343_24).

Photosynthesis
- 2 Reduced ferredoxin + H+ + NADP+ <-> 2 Oxidized ferredoxin + NADPH in the cytosol. Ferredoxin---NADP+ reductase (EC 1.18.1.2), encoded by k141_247_94 or (k141_209_51 and k141_247_94).

Cholesterol metabolism
- Farnesyl diphosphate + Isopentenyl diphosphate -> Geranylgeranyl diphosphate + Diphosphate in the cytosol. Farnesyltranstransferase (EC 2.5.1.29), encoded by k141_321_113 or k141_525_38 or k141_69_74.

Putative Transporters
- D-Glucarate [extracellular space] + H+ [extracellular space] -> D-Glucarate [cytosol] + H+ [cytosol]. D-glucarate transport via proton symport, reversible, encoded by k141_403_76.
- 4-Aminobutanoate [cytosol] + L-Glutamate [extracellular space] <-> 4-Aminobutanoate [extracellular space] + L-Glutamate [cytosol]. 4-aminobutyrate/glutamate antiport, encoded by k141_115_84.

Glucan Metabolism
- Beta-1,3/1,4-glucan (Barley, n=4, Glc beta1->3,4 Glc) + 3 H2O -> 4 D-Glucose in the cytosol. Glucan hydrolysis by beta-1,4- and beta-1,3 glucosidase, encoded by k141_226_7.
- Beta-1,3/1,4-glucan (Barley, n=6, Glc beta1->3,4 Glc) + 5 H2O -> 6 D-Glucose in the cytosol. Glucan hydrolysis by beta-1,4- and beta-1,3 glucosidase, encoded by k141_226_7.

Calvin cycle/Pentose phosphate pathway
- (R)-S-Lactoylglutathione <-> Reduced glutathione + Methylglyoxal in the cytosol. Glyoxalase I; Ni-dependent (EC 4.4.1.5), encoded by k141_411_24.

Hydrogen production
- H+ + NADPH <-> Hydrogen + NADP+ in the cytosol. Bidirectional [NiFe] Hydrogenase (EC 1.12.1.3, 1.12.1.5), encoded by k141_209_26 and k141_50_36.

Phenylacetyl-CoA pathway
- (3S)-3-Hydroxyadipyl-CoA -> Hydrogen + 3-Oxoadipyl-CoA in the cytosol. 3-hydroxyadipyl-CoA dehydrogenase, encoded by k141_156_45.

Teichoic acid biosynthesis
- All trans Hexaprenyl diphosphate + Isopentenyl diphosphate -> All-trans-Heptaprenyl diphosphate + Diphosphate in the cytosol. Trans-hexaprenyltranstransferase (EC 2.5.1.-), encoded by k141_321_113.

Tyrosine metabolism
- 2-Hydroxyhepta-2-4-dienedioate <-> 2-Oxohept-3-ene-1,7-dioate in the cytosol. 2-hydroxyhepta-2,4-diene-1,7-dioate isomerase, encoded by k141_391_14.
- 2-Oxohept-3-ene-1,7-dioate + H2O -> 2,4-Dihydroxyhept-2-enedioate in the cytosol. 2-oxo-hept-3-ene-1,7-dioate hydratase (EC 4.2.1.-), encoded by k141_272_48.

Transport of unknown mechanism
- Isobutanol [cytosol] -> Isobutanol [extracellular space]. IBTOLt, no gene assigned.
- Phosphate [cytosol] -> Phosphate [extracellular space]. Inorganic phosphate exchange, diffusion, encoded by k141_67_77.

Citrate cycle (TCA cycle)
- Isocitrate + NAD+ <-> 2-Oxoglutarate + CO2 + NADH in the cytosol. Isocitrate dehydrogenase (NAD) (EC 1.1.1.286, 1.1.1.41), encoded by k141_518_1.

Fatty acid elongation
- Acetyl-CoA + 20 H+ + 7 Malonyl CoA + 14 NADPH -> 7 CO2 + 8 CoA + 6 H2O + Hexadecanoate (n-C16:0) + 14 NADP+ in the cytosol. B-ketoacyl synthetase (palmitate, n-C16:0) (EC 2.3.1.41, 2.3.1.85), encoded by k141_266_12 or (k141_518_66 and k141_518_70) or (k141_48_40 and k141_518_66 and k141_518_68 and k141_518_69) or (k141_330_1 and k141_518_66 and k141_518_68 and k141_518_69 and k141_518_70 and k141_525_45).

Laminarine Metabolism
- H2O + Laminaribiose -> 2 D-Glucose in the cytosol. Laminaribiase, encoded by k141_226_7.

Cofactor and Prosthetic Group Biosynthesis, Terpenoid backbone biosynthesis
- 2-C-methyl-D-erythritol 4-phosphate + CTP + H+ -> 4-(cytidine 5'-diphospho)-2-C-methyl-D-erythritol + Diphosphate in the cytosol. 2-C-methyl-D-erythritol 4-phosphate cytidylyltransferase, encoded by k141_264_32.

Inositol phosphate metabolism
- D-Glucose 6-phosphate -> 1D-myo-Inositol 1-phosphate in the cytosol. Myo Inositol 1 phosphate synthase (EC 5.5.1.4), encoded by k141_49_8.

1 2 Propanediol Catabolism
- CoA + NAD+ + Propanal -> H+ + NADH + Propanoyl-CoA in the cytosol. Methylmalonate-semialdehyde dehydrogenase (propanol) (EC 1.2.1.87), encoded by k141_137_58 or k141_272_49.

Inositol Metabolism
- CoA + Malonate semialdehyde + NAD+ -> Acetyl-CoA + CO2 + NADH in the cytosol. Methylmalonate-semialdehyde dehydrogenase (malonic semialdehyde) (EC 1.2.1.18, 1.2.1.27), encoded by k141_137_58.

Mannitol Metabolism
- D-Mannitol + NAD+ -> D-Fructose + H+ + NADH in the cytosol. Mannitol dehydrogenase (fructose) (EC 1.1.1.11, 1.1.1.67), encoded by k141_411_150.
- D-Mannitol + NAD+ <-> H+ + D-Mannose + NADH in the cytosol. Mannitol dehydrogenase (EC 1.1.1.255), encoded by k141_411_150.

Cofactor biosynthesis: Folate biosynthesis
- 2 H+ + 5,10-Methylenetetrahydrofolate + NADPH -> 5-Methyltetrahydrofolate + NADP+ in the cytosol. 5, 10 methylenetetrahydrofolate reductase NADPH (EC 1.5.1.20), encoded by k141_453_36.

Nitrite metabolism
- Reduced ferredoxin + 2 H+ + Nitrate -> Oxidized ferredoxin + H2O + Nitrite in the cytosol. NAR_syn_2, encoded by k141_330_32.
- Nitrate + Reduced thioredoxin -> H2O + Nitrite + Oxidized thioredoxin in the cytosol. NTRARz, encoded by k141_247_153.

Other
- H+ + Ammonia <-> Ammonium in the cytosol. Ammomnium proton dissociation, spontaneous (no gene).

NO3 transport
- Nitrate [extracellular space] <-> Nitrate [cytosol]. Nitrate transport, extracellular, encoded by k141_549_22 or k141_549_3.

Biomass and maintenance functions
- ATP + H2O -> ADP + H+ + Phosphate in the cytosol. Nucleoside-triphosphatase (ATP) (EC 3.6.1.15, 3.6.1.3, 3.6.1.5, 3.6.1.8, 3.6.3.1, 3.6.3.10, 3.6.3.11, 3.6.3.12, 3.6.3.14, 3.6.3.15, 3.6.3.16, 3.6.3.17, 3.6.3.18, 3.6.3.19, 3.6.3.2, 3.6.3.20, 3.6.3.21, 3.6.3.22, 3.6.3.23, 3.6.3.24, 3.6.3.25, 3.6.3.26, 3.6.3.27, 3.6.3.28, 3.6.3.29, 3.6.3.3, 3.6.3.30, 3.6.3.31, 3.6.3.32, 3.6.3.33, 3.6.3.34, 3.6.3.35, 3.6.3.36, 3.6.3.37, 3.6.3.38, 3.6.3.39, 3.6.3.4, 3.6.3.40, 3.6.3.41, 3.6.3.42, 3.6.3.43, 3.6.3.44, 3.6.3.46, 3.6.3.47, 3.6.3.48, 3.6.3.49, 3.6.3.5, 3.6.3.50, 3.6.3.51, 3.6.3.52, 3.6.3.53, 3.6.3.54, 3.6.3.6, 3.6.3.7, 3.6.3.8, 3.6.3.9, 3.6.4.1, 3.6.4.10, 3.6.4.11, 3.6.4.12, 3.6.4.13, 3.6.4.2, 3.6.4.3, 3.6.4.4, 3.6.4.5, 3.6.4.6, 3.6.4.7, 3.6.4.8, 3.6.4.9), encoded by k141_147_27 or k141_181_127.
- ATP + H2O -> ADP + H+ + Phosphate in the cytosol. ATP maintenance requirement (EC 3.6.1.15, 3.6.1.3, 3.6.1.5), no gene assigned.

Tryptophan metabolism
- 2 Oxoadipate + CoA + NAD+ -> CO2 + Glutaryl-CoA mitochondria + NADH in the cytosol. ODH2E, encoded by k141_247_54.
- 2-Oxoglutarate + L-Tryptophan <-> L-Glutamate + Indolepyruvate in the cytosol. Tryptophan transaminase (EC 2.6.1.27), encoded by k141_247_158 or k141_290_30 or k141_49_14 or k141_50_43.

Porphyrin and chlorophyll metabolism
- Dihydrosirohydrochlorin + NADP+ -> H+ + NADPH + Sirohydrochlorin in the cytosol. PC2DHG, encoded by k141_460_32.

Gluconeogenesis
- H+ + Lipoamide + Pyruvate -> S-Acetyldihydrolipoamide + CO2 in the cytosol. Pyruvate dehydrogenase (lipoamide) (EC 1.2.4.1), encoded by k141_181_229 or (k141_181_229 and k141_247_53) or (k141_181_229 and k141_247_53 and k141_510_39).
- S-Acetyldihydrolipoamide + CoA <-> Acetyl-CoA + Dihydrolipoamide in the cytosol. Pyruvate dehydrogenase (dihydrolipoamide) reversible (EC 2.3.1.12, 2.3.1.168), encoded by k141_181_230 or k141_247_53.

Phenylalanine metabolism
- H2O + O2 + Phenethylamine -> Hydrogen peroxide + Ammonium + Phenylacetaldehyde in the cytosol. Phenethylamine oxidase (EC 1.4.3.21, 1.4.3.22, 1.4.3.4, 1.4.3.6), no gene assigned.
- FAD + H2O + D-phenylalanine + 2 H+ -> FADH2 + Ammonium + Phenylpyruvate in the cytosol. D Amino acid dehydrogenase  phe D, encoded by k141_36_7.

Aromatic Compounds Degradation, Phenylacetyl CoA Catabolom
- H2O + Phenethylamine + Pyrroloquinoline-quinone -> Ammonium + Phenylacetaldehyde + Reduced pyrroloquinoline-quinone in the periplasm. Phenethylamine pqq  oxidoreductase  deaminating, no gene assigned.

Pyruvate metabolism/TCA Reactions
- Bicarbonate + Phosphoenolpyruvate -> Oxaloacetate + Phosphate in the cytosol. Phosphoenolpyruvate carboxylase, encoded by k141_343_94.

Glyoxylate Biosynthesis
- L 1 Pyrroline 3 hydroxy 5 carboxylate + H2O + H+ <-> L 4 Hydroxyglutamate semialdehyde in the cytosol. PHCHGS, no gene assigned.

Aromatic Compounds Degradation, Homogentisate pathway
- O2 + L-Phenylalanine + Tetrahydromonapterin -> Dihydromonapterin + H2O + L-Tyrosine in the cytosol. L Phenylalanine tetrahydrobiopterinoxygen oxidoreductase  Tetrahydromonapterin, no gene assigned.

Phosphonate and phosphate metabolism
- H2O + NAD+ + Phosphonate <-> 3 H+ + NADH + Phosphate in the cytosol. PHNO, encoded by k141_449_23 or k141_449_24.

CoA Biosynthesis
- D-4'-Phosphopantothenate + ATP + L-Cysteine -> N-((R)-4-Phosphopantothenoyl)-L-cysteine + AMP + H+ + Diphosphate in the cytosol. 4'-Phosphopantothenate:L-cysteine ligase (EC 6.3.2.5), encoded by k141_172_104.

Translation
- Alpha-D-Ribose 5-phosphate + Uracil -> H2O + Pseudouridine 5 phosphate in the cytosol. Pseudouridylate synthase, encoded by k141_518_75 or k141_52_2.

Vitamin B6 metabolism
- O2 + Pyridoxine -> Hydrogen peroxide + Pyridoxal in the cytosol. Pyridoxine oxidase (EC 1.1.3.12, 1.4.3.5), encoded by k141_272_6.
- H+ + NADPH + Pyridoxal -> NADP+ + Pyridoxine in the cytosol. Pyridoxine:NADP+ 4-oxidoreductase (EC 1.1.1.65), encoded by k141_411_147 or k141_69_76.

Raffinose Metabolism
- H2O + Raffinose -> D-Fructose + Melibiose in the cytosol. Raffinose hydrolyzing enzyme (EC 3.2.1.26), encoded by k141_323_5.

siderophore biosynthesis
- Isochorismate -> Pyruvate + Salicylate in the cytosol. Salicylate synthase (EC 4.2.99.21), encoded by k141_266_6.

superoxide radicals degradation
- 2 H+ + 2 Superoxide anion -> Hydrogen peroxide + O2 in the periplasm. Superoxide dismutase (EC 1.15.1.1), encoded by k141_411_19.

FUM transport
- Fumarate [extracellular space] + Succinate [cytosol] <-> Fumarate [cytosol] + Succinate [extracellular space]. Succinate:fumarate antiporter, encoded by k141_147_4.

Sulfur Cysteine and methionine metabolism
- 6 Reduced ferredoxin + 8 H+ + Sulfite -> 6 Oxidized ferredoxin + 3 H2O + Hydrogen sulfide in the cytosol. Ferredoxin-sulfite reductase (EC 1.8.7.1), encoded by k141_264_41.

Aminosugar metabolism
- H2O + UDP-N-acetyl-D-glucosamine <-> N-Acetyl-D-mannosamine + H+ + UDP in the cytosol. UDP-N-acetyl-D-glucosamine 2-epimerase (Hydrolysis) (EC 3.2.1.183, 5.1.3.14, 5.1.3.7), encoded by k141_139_48 or k141_172_86 or k141_53_2.
- UDP-N-acetyl-D-glucosamine <-> UDP-N-acetyl-D-galactosamine in the cytosol. UDP-N-acetylglucosamine 4-epimerase (EC 5.1.3.2, 5.1.3.7), encoded by k141_172_86 or k141_247_10.

UREA CYCLE
- H2O + 2 H+ + Urea -> CO2 + 2 Ammonium in the cytosol. Urease (EC 3.5.1.5), encoded by k141_264_12.